L-histidine biosynthesis in an organism or community that the file does not name
Subsystem of BPE_RA11 (Devlin-Moyer/macaw), a genome-scale metabolic model of an organism or community that the file does not name. It holds 5 reactions and 5 genes.

1. N1-((5'-phosphoribosyl)-formimino)-5-iminoimidazole-4-carboxyamide ribonucleotide isomerase;1-(5-phosphoribosyl)-5-[(5-phosphoribosylamino)methylideneamino]imidazole-4-carboxamide isomerase;phosphoribosyl-formimino-5-aminoimidazole-4-carboxamide ribonucleotide isomerase, EC 5.3.1.16
   1-(5-phospho-beta-D-ribosyl)-5-[(5-phosphoribosylamino)methylideneamino]imidazole-4-carboxamide → phosphoribulosylformimino-AICAR-phosphate  (system)
   Genes: BP3772

2. imidazole glycerol phosphate synthase;imidazole-glycerol-phosphate synthase
   L-glutamine + phosphoribulosylformimino-AICAR-phosphate → 5-amino-1-(5-phospho-D-ribosyl)imidazole-4-carboxamide + D-erythro-imidazole-glycerol-phosphate + L-glutamate + H+  (system)
   Genes: BP3771 or BP3773

3. imidazoleglycerolphosphate dehydratase;imidazoleglycerol phosphate dehydratase;imidazoleglycerol-phosphate dehydratase, EC 4.2.1.19
   D-erythro-imidazole-glycerol-phosphate → imidazole acetol-phosphate + H2O  (system)
   Genes: BP3770

4. histidinol dehydrogenase
   histidinol + NAD+ ⇌ histidinal + NADH + H+  (system)
   Genes: BP3768
   Evidence: PMID 8037463, 22303266

5. histidinal dehydrogenase;histidinol dehydrogenase
   histidinal + NAD+ + H2O → L-histidine + NADH + 2 H+  (system)
   Genes: BP3768
   Evidence: PMID 8037463, 22303266

Genes: BP3768, BP3772, BP3770, BP3771, BP3773